Cofactor and Prosthetic Group Metabolism in an organism or community that the file does not name
Subsystem of SRR9274816.asm1 (Gibbons-Lab/2021_microbiome_course_data), a genome-scale metabolic model of an organism or community that the file does not name. It holds 17 reactions and 14 genes.
The model file names no subsystems; reactions are grouped by the subsystem or pathway that their identifiers have in BiGG, VMH, KEGG or MetaCyc, so a group may be only a fragment of its pathway.

1. Alkaline phosphatase (Dihydroneopterin) (AKP1_2)
   2-Amino-4-hydroxy-6-(erythro-1,2,3-trihydroxypropyl)dihydropteridine triphosphate + 3 H2O → Dihydroneopterin + 2 H+ + 3 Phosphate  (cytosol)
   Genes: k141_28_30

2. 4-(cytidine 5'-diphospho)-2-C-methyl-D-erythritol kinase (CDPMEK_1)
   4-(cytidine 5'-diphospho)-2-C-methyl-D-erythritol + ATP → 2-phospho-4-(cytidine 5'-diphospho)-2-C-methyl-D-erythritol + ADP + H+  (cytosol)
   Genes: k141_48_6

3. Dephospho-CoA kinase (DPCOAK_1)
   ATP + Dephospho-CoA → ADP + CoA + H+  (cytosol)
   Genes: k141_46_21

4. GTP cyclohydrolase II (GTPCII_1)
   GTP + 3 H2O → 2 5 Diamino 6 hydroxy 4 5 phosphoribosylamino pyrimidine + Formate + 2 H+ + Diphosphate  (cytosol)

5. ATP:GTP 3'-diphosphotransferase (GTPDPK_1), EC 2.7.6.5
   ATP + GTP → AMP + Guanosine 3'-diphosphate 5'-triphosphate + H+  (cytosol)
   Genes: k141_29_15 or k141_29_43

6. Hydroxymethylpyrimidine kinase (ATP) (HMPK1_1)
   4-Amino-5-hydroxymethyl-2-methylpyrimidine + ATP → 4-Amino-2-methyl-5-phosphomethylpyrimidine + ADP + H+  (cytosol)
   Genes: k141_29_181

7. Lipoate-ATP adenylate transferase (LIPATPT_2)
   ATP + H+ + Lipoate → Lipoyl-AMP + Diphosphate  (cytosol)
   Genes: k141_9_23

8. NAD kinase (NADK_1)
   ATP + NAD+ → ADP + NADP+ + H+  (cytosol)
   Genes: k141_50_30

9. Phosphopantothenate-cysteine ligase (PPNCL2_1)
   D-4'-Phosphopantothenate + CTP + L-Cysteine → N-((R)-4-Phosphopantothenoyl)-L-cysteine + CMP + Diphosphate + H+  (cytosol)
   Genes: k141_44_188

10. Riboflavin kinase (RBFK_1)
   ATP + Riboflavin C17H20N4O6 → ADP + FMN C17H19N4O9P + H+  (cytosol)
   Genes: k141_15_101

11. FMN adenylyltransferase (FMNAT_1)
   ATP + FMN C17H19N4O9P + H+ → FAD + Diphosphate  (cytosol)
   Genes: k141_15_101

12. Staphyloferrin A Mediated Iron Acquisition (SMIA1)
   Fe2+ + Staphyloferrin A ⇌ Iron bound extracellular staphyloferrin A  (extracellular space)
   Genes: k141_29_52

13. Staphyloferrin B Mediated Iron Acquisition (SMIB1)
   Fe2+ + Staphyloferrin B ⇌ Iron bound extracellular staphyloferrin B  (extracellular space)
   Genes: k141_29_52

14. Hydrogen peroxide reductase (thioredoxin) (THIORDXi), EC 1.11.1.15, 1.11.1.16
   Hydrogen peroxide + Reduced thioredoxin → 2 H2O + Oxidized thioredoxin  (cytosol)
   Genes: k141_9_13

15. Glycine-cleavage complex (GCCa_1)
   GcvH N6-(lipoyl)lysine + Glycine + H+ → CO2 + S-Aminomethyldihydrolipoylprotein (gcvH)  (cytosol)
   Genes: k141_9_18

16. Glycine cleavage complex (GCCb_1)
   S-Aminomethyldihydrolipoylprotein (gcvH) + 5,6,7,8-Tetrahydrofolate → Dihydrolipolprotein (gcvH) + 5,10-Methylenetetrahydrofolate + Ammonium  (cytosol)
   Genes: k141_9_18

17. Glycine-cleavage complex (GCCc_1)
   Dihydrolipolprotein (gcvH) + NAD+ ⇌ GcvH N6-(lipoyl)lysine + H+ + NADH  (cytosol)
   Genes: k141_50_64 and k141_9_18

Genes: k141_28_30, k141_48_6, k141_46_21, k141_15_101, k141_9_18, k141_50_64, k141_29_15, k141_29_43, k141_29_181, k141_9_23, k141_50_30, k141_44_188, k141_29_52, k141_9_13